Pyruvate metabolism in Levilactobacillus brevis AG48
Subsystem of Lactobacillus brevis AG48 (Tjmoutinho/Lactobacillus), a genome-scale metabolic model of Levilactobacillus brevis AG48. It holds 8 reactions and 10 genes.
The model file names no subsystems; reactions are grouped by the subsystem or pathway that their identifiers have in BiGG, VMH, KEGG or MetaCyc, so a group may be only a fragment of its pathway.

1. (R)-Lactate:ferricytochrome-c 2-oxidoreductase, EC 1.1.2.4
   2 Cytochrome c3+ + D-Lactate ⇌ Pyruvate + 2 H+ + 2 Cytochrome c2+  (cytosol)
   Genes: 1384064_._3_._peg_._1039 or 1384064_._3_._peg_._2156

2. Pyruvate:oxygen 2-oxidoreductase (phosphorylating), EC 1.2.3.3
   O2 + Phosphate + Pyruvate + H+ → CO2 + H2O2 + Acetylphosphate  (cytosol)
   Genes: 1384064_._3_._peg_._926

3. diphosphate:acetate phosphotransferase, EC 2.7.2.12
   PPi + Acetate ⇌ Phosphate + Acetylphosphate  (cytosol)
   Genes: 1384064_._3_._peg_._1326 or 1384064_._3_._peg_._1518

4. (R)-Lactate:NAD+ oxidoreductase, EC 1.1.1.28
   NAD + D-Lactate ⇌ NADH + Pyruvate + H+  (cytosol)
   Genes: (1384064_._3_._peg_._1039 or 1384064_._3_._peg_._2156) or (1384064_._3_._peg_._1039 or 1384064_._3_._peg_._2156)

5. (S)-Lactate:ferricytochrome-c 2-oxidoreductase, EC 1.1.2.3
   2 Cytochrome c3+ + L-Lactate ⇌ Pyruvate + 2 H+ + 2 Cytochrome c2+  (cytosol)
   Genes: 1384064_._3_._peg_._2102 or 1384064_._3_._peg_._711

6. oxaloacetate carboxy-lyase (pyruvate-forming), EC 1.1.1.38, 1.1.1.40, 4.1.1.112
   Oxaloacetate + H+ → CO2 + Pyruvate  (cytosol)
   Genes: 1384064_._3_._peg_._155

7. (S)-malate:NAD+ oxidoreductase (decarboxylating), EC 1.1.1.38, 1.1.1.39
   NAD + L-Malate → NADH + CO2 + Pyruvate  (cytosol)
   Genes: 1384064_._3_._peg_._1330

8. (S)-lactate acetaldehyde-lyase (formate-forming), EC 4.1.2.36
   L-Lactate ⇌ Formate + Acetaldehyde  (cytosol)
   Genes: 1384064_._3_._peg_._1933